(aminomethyl)phosphonate degradation in Theobroma cacao
Subsystem of Theobroma_cacao_SEED_model (dengxiao01/model_contorl), a genome-scale metabolic model of Theobroma cacao. It holds 5 reactions and 9 genes.
The model file names no subsystems; reactions are grouped by the subsystem or pathway that their identifiers have in BiGG, VMH, KEGG or MetaCyc, so a group may be only a fragment of its pathway.

1. diphosphate phosphohydrolase, EC 3.6.1.1
   H2O + PPi <-> 2 Phosphate + H+  (cytosol_0)
   Genes: (Thecc1EG006370t1 or Thecc1EG021993t1 or Thecc1EG005017t1 or Thecc1EG000347t3 or Thecc1EG034590t1) or (Thecc1EG027289t2 or Thecc1EG038184t1 or Thecc1EG026755t1 or Thecc1EG027736t1)

2. diphosphate phosphohydrolase d0, EC 3.6.1.1
   H2O + PPi <-> 2 Phosphate + H+  (stroma_0)
   Genes: Thecc1EG006370t1 or Thecc1EG021993t1 or Thecc1EG005017t1 or Thecc1EG000347t3 or Thecc1EG034590t1

3. diphosphate phosphohydrolase g0, EC 3.6.1.1
   H2O + PPi <-> 2 Phosphate + H+  (Golgi_0)
   Genes: Thecc1EG027289t2 or Thecc1EG038184t1 or Thecc1EG026755t1 or Thecc1EG027736t1

4. diphosphate phosphohydrolase v0, EC 3.6.1.1
   H2O + PPi <-> 2 Phosphate + H+  (vacuole_0)
   Genes: Thecc1EG027289t2 or Thecc1EG038184t1 or Thecc1EG026755t1 or Thecc1EG027736t1

5. diphosphate phosphohydrolase w0, EC 3.6.1.1
   H2O + PPi <-> 2 Phosphate + H+  (cell_Wall_0)
   Genes: Thecc1EG027289t2 or Thecc1EG038184t1 or Thecc1EG026755t1 or Thecc1EG027736t1

Genes: Thecc1EG006370t1, Thecc1EG021993t1, Thecc1EG005017t1, Thecc1EG000347t3, Thecc1EG034590t1, Thecc1EG027289t2, Thecc1EG038184t1, Thecc1EG026755t1, Thecc1EG027736t1